Exchange and demand reactions in Saccharomyces cerevisiae S288C
Subsystem of yeast_7_00_cobra_with_groups (cnapy-org/metabolic-pathway-maps), a genome-scale metabolic model of Saccharomyces cerevisiae S288C. It holds 160 reactions.

Boundary reactions, extracellular, leaves the system: D-arabinose; cytosine; cytidine; D-fructose; NMN; nicotinate; 2'-deoxyadenosine; 2'-deoxyuridine; 2'-deoxyinosine; 2'-deoxyguanosine; pyruvate; 4-aminobenzoate; L-tryptophan; L-tyrosine; L-threonine; laurate; L-valine; lanosterol; pyridoxine; putrescine; potassium; guanosine; decanoate; 2-methylbutanal; riboflavin; ethanol; ethyl acetate; ethanolamine; L-sorbose; L-lysine; L-phenylalanine; L-methionine; L-proline; L-serine; 2-phenylethanol; 2-methylbutyl acetate; 2-methylbutanol; spermine; succinate; stearate; (1->3)-beta-D-glucan; adenosine; allantoate; 8-amino-7-oxononanoate; 5-aminolevulinate; 5-formyltetrahydrofolic acid; 7,8-diaminononanoate; ergosterol; episterol; 14-demethyllanosterol; ergosta-5,7,22,24(28)-tetraen-3beta-ol; gamma-aminobutyrate; glutathione disulfide; glutathione; glycerol; (R)-carnitine; L-leucine; 3-methylbutanal; dTTP; acetate; 9H-xanthine; adenine; guanine; glyoxylate; glycolaldehyde; L-glycine; thymidine; FMN; folic acid; formate; fumarate; isoamyl acetate; isobutanol; isobutyl acetate; isoamylol; taurine; sulphite; thiamine; TDP; TMP; fecosterol; alpha-D-glucosamine 6-phosphate; trehalose; L-arginine; L-arabinose; isobutyraldehyde; L-alanine; L-arabinitol; uridine; uracil; urea; bicarbonate; hypoxanthine; indol-3-ylacetaldehyde; citrate; choline; tryptophol; pectin; adenosine 3',5'-bismonophosphate; carbon dioxide; biotin; maltose; allantoin; xanthosine; inosine; palmitate; palmitoleate; butyrate; hexanoate; oleate; (R)-lactate; octanoate; ornithine; oxaloacetate; (S)-3-methyl-2-oxopentanoate; L-glucitol; acetaldehyde; xylitol; zymosterol; deoxycytidine; myristate; L-glutamate; L-asparagine; L-aspartate; L-cysteine; 1-acylglycerophosphocholine; N,N'-diformyldityrosine; (R)-mevalonate; (R,R)-2,3-butanediol; (R)-pantothenate; myo-inositol; L-isoleucine; L-homoserine; L-histidine; L-glutamine; (S)-malate; 1-(sn-glycero-3-phospho)-1D-myo-inositol; (S)-lactate; S-adenosyl-L-methionine; S-methyl-L-methionine; D-xylose; sn-glycero-3-phosphocholine; D-galactose; D-galacturonate; D-glucitol; D-mannose; D-ribose; 2-oxoglutarate; 2-isopropylmalate; phenylacetaldehyde.
Boundary reactions, extracellular, leaves the system: phenethyl acetate; hexadecanal; sucrose; spermidine.
Boundary reactions, extracellular, both ways: sodium; iron; sulphate; oxygen; D-glucose.
Boundary reactions, cytoplasm, leaves the system: biomass.